Lreu_draft_2 (Lactobacillus_reuteri_MM41A_GEM): Citric Acid Cycle
Organism: Limosilactobacillus reuteri
6 reactions and 12 genes.
The model file names no subsystems; reactions are grouped by the subsystem or pathway that their identifiers have in BiGG, VMH, KEGG or MetaCyc, so a group may be only a fragment of its pathway.

reaction | equation | compartment | EC | gene rule | PMID
isocitrate dehydrogenase (NADP) | Isocitrate + NADP+ ⇌ 2-Oxoglutarate + CO2 + NADPH | cytosol | 1.1.1.42 | MBLCLPDI_00686 | -
2-Oxogluterate dehydrogenase | 2-Oxoglutarate + CoA + NAD+ → CO2 + NADH + Succinyl-CoA | cytosol | 1.2.1.52, 1.2.4.2, 1.8.1.4, 2.3.1.61 | MBLCLPDI_00716 and b0727_missing and b0726_missing | -
fumarate reductase | Fumarate + Menaquinol 7 → Menaquinone 7 + Succinate | cytosol | 1.3.5.1 | MBLCLPDI_01688 and MBLCLPDI_00096 and MBLCLPDI_00212 and MBLCLPDI_00097 | -
Succinate dehydrogenase | FAD + Succinate ⇌ FADH2 + Fumarate | cytosol | 1.3.5.1 | MBLCLPDI_00097 | -
Fumarase | Fumarate + H2O ⇌ L-Malate | cytosol | 4.2.1.2 | b4122_missing or b1612_missing or MBLCLPDI_01689 | -
malate dehydrogenase | L-Malate + NAD+ ⇌ H+ + NADH + Oxaloacetate | cytosol | 1.1.1.299, 1.1.1.37 | MBLCLPDI_01545 | -